One subsystem of EMBL GEMs Eggerthella lenta DSM 2243, a genome-scale metabolic model of Eggerthella lenta DSM 2243: 5 reactions and 5 genes.
The model file names no subsystems; reactions are grouped by the subsystem or pathway that their identifiers have in BiGG, VMH, KEGG or MetaCyc, so a group may be only a fragment of its pathway.

reaction | equation | compartment | EC | gene rule | PMID
Lacaldehyde reductase (R-propane-1,2-diol forming) | H+ + D-Lactaldehyde + NADH <=> (R)-Propane-1,2-diol + NAD+ | cytosol | 1.1.1.77 | WP_015761210.1 | -
Methylglyoxal synthase | Dihydroxyacetone phosphate => Methylglyoxal + Phosphate | cytosol | 4.2.3.3 | WP_015760748.1 (can also be spontaneous) | -
Aldose reductase (methylglyoxal) | H+ + Methylglyoxal + NADPH => Acetol + NADP+ | cytosol | 1.1.1.- | WP_009607989.1 | -
Lactoylglutathione lyase | Reduced glutathione + Methylglyoxal => (R)-S-Lactoylglutathione | cytosol | 4.4.1.5 | LUA64_RS10740 | -
Hydroxyacylglutathione hydrolase | H2O + (R)-S-Lactoylglutathione => Reduced glutathione + H+ + D-Lactate | cytosol | 3.1.2.6 | LUA64_RS12530 | -

Subsystem: Methylglyoxal Metabolism